Biosynthesis of cofactors - Actinobacillus porcitonsillarum
KEGG pathway apor01240
Organism: Actinobacillus porcitonsillarum (Prokaryotes > Bacteria > other Gammaproteobacteria > Actinobacillus)
Projected from a reference pathway through KEGG orthologs, so not all of it need apply to this organism.
Class: Pathway map

Heme biosynthesis, plants and bacteria, glutamate => heme (module M00121, complete in this genome):
1) L-Glutamate => L-Glutamyl-tRNA(Glu). tRNA(Glu) + L-Glutamate + ATP <=> L-Glutamyl-tRNA(Glu) + Diphosphate + AMP (R05578, EC 6.1.1.17). Catalysed by glutamyl-tRNA synthetase: DDU33_04760.
2) L-Glutamyl-tRNA(Glu) => (S)-4-Amino-5-oxopentanoate. L-Glutamyl-tRNA(Glu) + NADPH + H+ <=> (S)-4-Amino-5-oxopentanoate + tRNA(Glu) + NADP+ (R04109, EC 1.2.1.70). Catalysed by glutamyl-tRNA reductase: DDU33_09475.
3) (S)-4-Amino-5-oxopentanoate => 5-Aminolevulinate. 5-Aminolevulinate <=> (S)-4-Amino-5-oxopentanoate (R02272, EC 5.4.3.8). Catalysed by glutamate-1-semialdehyde 2,1-aminomutase: hemL (DDU33_03710).
4) 5-Aminolevulinate => Porphobilinogen. 2 5-Aminolevulinate <=> Porphobilinogen + 2 H2O (R00036, EC 4.2.1.24). Catalysed by porphobilinogen synthase: DDU33_01515.
5) Porphobilinogen => Hydroxymethylbilane. 4 Porphobilinogen + H2O <=> Hydroxymethylbilane + 4 Ammonia (R00084, EC 2.5.1.61). Catalysed by hydroxymethylbilane synthase: DDU33_06815.
6) Hydroxymethylbilane => Uroporphyrinogen III. Hydroxymethylbilane <=> Uroporphyrinogen III + H2O (R03165, EC 4.2.1.75). Catalysed by uroporphyrinogen-III synthase: DDU33_06820.
7) Uroporphyrinogen III => Coproporphyrinogen III. Uroporphyrinogen III <=> Coproporphyrinogen III + 4 CO2 (R03197, EC 4.1.1.37). Catalysed by uroporphyrinogen decarboxylase: DDU33_10490.
8) Coproporphyrinogen III => Protoporphyrinogen IX. Coproporphyrinogen III + 2 S-Adenosyl-L-methionine <=> Protoporphyrinogen IX + 2 CO2 + 2 L-Methionine + 2 5'-Deoxyadenosine (R06895, EC 1.3.98.3). Catalysed by oxygen-independent coproporphyrinogen III oxidase: hemN (DDU33_09685).
9) Protoporphyrinogen IX => Protoporphyrin. Protoporphyrinogen IX + 3 Quinone <=> Protoporphyrin + 3 Hydroquinone (R09489, EC 1.3.5.3). Catalysed by menaquinone-dependent protoporphyrinogen oxidase: DDU33_02625.
10) Protoporphyrin => Heme. Protoporphyrin + Fe2+ <=> Heme + 2 H+ (R00310, EC 4.98.1.1). Catalysed by protoporphyrin/coproporphyrin ferrochelatase: DDU33_04235.

Pimeloyl-ACP biosynthesis, BioC-BioH pathway, malonyl-ACP => pimeloyl-ACP (module M00572, complete in this genome):
1) Malonyl-[acyl-carrier protein] => Malonyl-[acp] methyl ester. S-Adenosyl-L-methionine + Malonyl-[acyl-carrier protein] <=> S-Adenosyl-L-homocysteine + Malonyl-[acp] methyl ester (R09543, EC 2.1.1.197). Catalysed by malonyl-CoA O-methyltransferase: bioC (DDU33_01610).
2) Malonyl-[acp] methyl ester => 3-Ketoglutaryl-[acp] methyl ester. Malonyl-[acp] methyl ester + Malonyl-[acyl-carrier protein] <=> 3-Ketoglutaryl-[acp] methyl ester + CO2 + Acyl-carrier protein (R10115, EC 2.3.1.41). Catalysed by 3-oxoacyl-[acyl-carrier-protein] synthase I: DDU33_10700.
3) 3-Ketoglutaryl-[acp] methyl ester => 3-Hydroxyglutaryl-[acp] methyl ester. 3-Ketoglutaryl-[acp] methyl ester + NADPH + H+ <=> 3-Hydroxyglutaryl-[acp] methyl ester + NADP+ (R10116, EC 1.1.1.100). Catalysed by 3-oxoacyl-[acyl-carrier protein] reductase: fabG (DDU33_04295).
4) 3-Hydroxyglutaryl-[acp] methyl ester => Enoylglutaryl-[acp] methyl ester. 3-Hydroxyglutaryl-[acp] methyl ester <=> Enoylglutaryl-[acp] methyl ester + H2O (R10117, EC 4.2.1.59). Catalysed by 3-hydroxyacyl-[acyl-carrier-protein] dehydratase: fabZ (DDU33_06290).
5) Enoylglutaryl-[acp] methyl ester => Glutaryl-[acp] methyl ester. Enoylglutaryl-[acp] methyl ester + NADPH + H+ <=> Glutaryl-[acp] methyl ester + NADP+ (R10118, EC 1.3.1.10). Catalysed by enoyl-[acyl-carrier protein] reductase I: DDU33_07560.
6) Glutaryl-[acp] methyl ester => 3-Ketopimeloyl-[acp] methyl ester. Glutaryl-[acp] methyl ester + Malonyl-[acyl-carrier protein] <=> 3-Ketopimeloyl-[acp] methyl ester + CO2 + Acyl-carrier protein (R10119, EC 2.3.1.41). Catalysed by 3-oxoacyl-[acyl-carrier-protein] synthase I: DDU33_10700.
7) 3-Ketopimeloyl-[acp] methyl ester => 3-Hydroxypimeloyl-[acp] methyl ester. 3-Ketopimeloyl-[acp] methyl ester + NADPH + H+ <=> 3-Hydroxypimeloyl-[acp] methyl ester + NADP+ (R10120, EC 1.1.1.100). Catalysed by 3-oxoacyl-[acyl-carrier protein] reductase: fabG.
8) 3-Hydroxypimeloyl-[acp] methyl ester => Enoylpimeloyl-[acp] methyl ester. 3-Hydroxypimeloyl-[acp] methyl ester <=> Enoylpimeloyl-[acp] methyl ester + H2O (R10121, EC 4.2.1.59). Catalysed by 3-hydroxyacyl-[acyl-carrier-protein] dehydratase: fabZ.
9) Enoylpimeloyl-[acp] methyl ester => Pimeloyl-[acyl-carrier protein] methyl ester. Enoylpimeloyl-[acp] methyl ester + NADPH + H+ <=> Pimeloyl-[acyl-carrier protein] methyl ester + NADP+ (R10122, EC 1.3.1.10). Catalysed by enoyl-[acyl-carrier protein] reductase I: DDU33_07560.
10) Pimeloyl-[acyl-carrier protein] methyl ester => Pimeloyl-[acyl-carrier protein]. Pimeloyl-[acyl-carrier protein] methyl ester + H2O <=> Pimeloyl-[acyl-carrier protein] + Methanol (R09725, EC 3.1.1.85). Catalysed by pimeloyl-[acyl-carrier protein] methyl ester esterase: DDU33_01615.

Siroheme biosynthesis, glutamyl-tRNA => siroheme (module M00846, complete in this genome):
1) L-Glutamyl-tRNA(Glu) => (S)-4-Amino-5-oxopentanoate. Reaction R04109 (DDU33_09475), as in step 2 of module M00121.
2) (S)-4-Amino-5-oxopentanoate => 5-Aminolevulinate. Reaction R02272 (hemL), as in step 3 of module M00121.
3) 5-Aminolevulinate => Porphobilinogen. Reaction R00036 (DDU33_01515), as in step 4 of module M00121.
4) Porphobilinogen => Hydroxymethylbilane. Reaction R00084 (DDU33_06815), as in step 5 of module M00121.
5) Hydroxymethylbilane => Uroporphyrinogen III. Reaction R03165 (DDU33_06820), as in step 6 of module M00121.
6) Uroporphyrinogen III => Precorrin 2. 2 S-Adenosyl-L-methionine + Uroporphyrinogen III <=> 2 S-Adenosyl-L-homocysteine + Precorrin 2 (R03194, EC 2.1.1.107). Catalysed by uroporphyrin-III C-methyltransferase / precorrin-2 dehydrogenase / sirohydrochlorin ferrochelatase: cobA (DDU33_03910); uroporphyrin-III C-methyltransferase: DDU33_06825.
7) Precorrin 2 => Sirohydrochlorin. Precorrin 2 + NAD+ <=> Sirohydrochlorin + NADH + H+ (R03947, EC 1.3.1.76). Catalysed by uroporphyrin-III C-methyltransferase / precorrin-2 dehydrogenase / sirohydrochlorin ferrochelatase: cobA.
8) Sirohydrochlorin => Siroheme. Siroheme + 2 H+ <=> Fe2+ + Sirohydrochlorin (R02864, EC 4.99.1.4). Catalysed by uroporphyrin-III C-methyltransferase / precorrin-2 dehydrogenase / sirohydrochlorin ferrochelatase: cobA.

Tetrahydrofolate biosynthesis, GTP => THF (module M00126, complete in this genome):
1) GTP => Formamidopyrimidine nucleoside triphosphate. GTP + H2O <=> Formamidopyrimidine nucleoside triphosphate (R00428, EC 3.5.4.16). Catalysed by GTP cyclohydrolase IA: DDU33_08990.
2) Formamidopyrimidine nucleoside triphosphate => 2,5-Diaminopyrimidine nucleoside triphosphate. Formamidopyrimidine nucleoside triphosphate + H2O <=> 2,5-Diaminopyrimidine nucleoside triphosphate + Formate (R05046, EC 3.5.4.16). Catalysed by GTP cyclohydrolase IA: DDU33_08990.
3) 2,5-Diaminopyrimidine nucleoside triphosphate <=> 2,5-Diamino-6-(5'-triphosphoryl-3',4'-trihydroxy-2'-oxopentyl)-amino-4-oxopyrimidine (R05048, EC 3.5.4.16). Catalysed by GTP cyclohydrolase IA: DDU33_08990.
4) 2,5-Diamino-6-(5'-triphosphoryl-3',4'-trihydroxy-2'-oxopentyl)-amino-4-oxopyrimidine => 7,8-Dihydroneopterin 3'-triphosphate. 7,8-Dihydroneopterin 3'-triphosphate + H2O <=> 2,5-Diamino-6-(5'-triphosphoryl-3',4'-trihydroxy-2'-oxopentyl)-amino-4-oxopyrimidine (R04639, EC 3.5.4.16). Catalysed by GTP cyclohydrolase IA: DDU33_08990.
5) 7,8-Dihydroneopterin 3'-triphosphate => Dihydroneopterin phosphate. 7,8-Dihydroneopterin 3'-triphosphate + H2O <=> Dihydroneopterin phosphate + Diphosphate (R04638, EC 3.6.1.67). Catalysed by dihydroneopterin triphosphate diphosphatase: DDU33_04840.
6) Dihydroneopterin phosphate => 7,8-Dihydroneopterin. Reaction R04621. No gene is listed for this step.
7) 7,8-Dihydroneopterin => 6-(Hydroxymethyl)-7,8-dihydropterin. 7,8-Dihydroneopterin <=> Glycolaldehyde + 6-(Hydroxymethyl)-7,8-dihydropterin (R03504, EC 4.1.2.25). Catalysed by 7,8-dihydroneopterin aldolase/epimerase/oxygenase: folB (DDU33_10665).
8) 6-(Hydroxymethyl)-7,8-dihydropterin => 6-Hydroxymethyl-7,8-dihydropterin diphosphate. ATP + 6-(Hydroxymethyl)-7,8-dihydropterin <=> AMP + 6-Hydroxymethyl-7,8-dihydropterin diphosphate (R03503, EC 2.7.6.3). Catalysed by 2-amino-4-hydroxy-6-hydroxymethyldihydropteridine diphosphokinase: folK (DDU33_05670).
9) From the product of step 7: 6-(Hydroxymethyl)-7,8-dihydropterin => Dihydropteroate. 6-(Hydroxymethyl)-7,8-dihydropterin + 4-Aminobenzoate <=> Dihydropteroate + H2O (R03066, EC 2.5.1.15). Catalysed by dihydropteroate synthase: folP (DDU33_00975).
10) From the product of step 8: 6-Hydroxymethyl-7,8-dihydropterin diphosphate => Dihydropteroate. 6-Hydroxymethyl-7,8-dihydropterin diphosphate + 4-Aminobenzoate <=> Diphosphate + Dihydropteroate (R03067, EC 2.5.1.15). Catalysed by dihydropteroate synthase: folP.
11) Dihydropteroate => Dihydrofolate. ATP + Dihydropteroate + L-Glutamate <=> ADP + Orthophosphate + Dihydrofolate (R02237, EC 6.3.2.12, 6.3.2.17). Catalysed by dihydrofolate synthase / folylpolyglutamate synthase: DDU33_08410.
12) Dihydrofolate <=> Tetrahydrofolate. Tetrahydrofolate + NAD+ <=> Dihydrofolate + NADH + H+ (R00936, EC 1.5.1.3). Catalysed by dihydrofolate reductase: DDU33_09270. Alternatively: Tetrahydrofolate + NADP+ <=> Dihydrofolate + NADPH + H+ (R00939, EC 1.5.1.3). Catalysed by dihydrofolate reductase: DDU33_09270.

Pyrimidine ribonucleotide biosynthesis, UMP => UDP/UTP,CDP/CTP (module M00052, complete in this genome):
1) UMP <=> UDP. ATP + UMP <=> ADP + UDP (R00158, EC 2.7.4.22). Catalysed by uridylate kinase: DDU33_08710.
2) UDP <=> UTP. ATP + UDP <=> ADP + UTP (R00156, EC 2.7.4.6). Catalysed by nucleoside-diphosphate kinase: DDU33_06775.
3) UTP => CTP. ATP + UTP + Ammonia <=> ADP + Orthophosphate + CTP (R00571, EC 6.3.4.2). Catalysed by CTP synthase: pyrG (DDU33_04885). Alternatively: ATP + UTP + L-Glutamine + H2O <=> ADP + Orthophosphate + CTP + L-Glutamate (R00573, EC 6.3.4.2). Catalysed by CTP synthase: pyrG.
4) CTP <=> CDP. ATP + CDP <=> ADP + CTP (R00570, EC 2.7.4.6). Catalysed by nucleoside-diphosphate kinase: DDU33_06775.

Coenzyme A biosynthesis, pantothenate => CoA (module M00120, complete in this genome):
1) Pantothenate => D-4'-Phosphopantothenate. ATP + Pantothenate <=> ADP + D-4'-Phosphopantothenate (R03018, EC 2.7.1.33). Catalysed by type I pantothenate kinase: DDU33_01885.
2) D-4'-Phosphopantothenate => (R)-4'-Phosphopantothenoyl-L-cysteine. CTP + D-4'-Phosphopantothenate + L-Cysteine <=> CMP + Diphosphate + (R)-4'-Phosphopantothenoyl-L-cysteine (R04231, EC 6.3.2.5). Catalysed by phosphopantothenoylcysteine decarboxylase / phosphopantothenate---cysteine ligase: coaBC (DDU33_01260).
3) (R)-4'-Phosphopantothenoyl-L-cysteine => Pantetheine 4'-phosphate. (R)-4'-Phosphopantothenoyl-L-cysteine <=> Pantetheine 4'-phosphate + CO2 (R03269, EC 4.1.1.36). Catalysed by phosphopantothenoylcysteine decarboxylase / phosphopantothenate---cysteine ligase: coaBC.
4) Pantetheine 4'-phosphate => Dephospho-CoA. ATP + Pantetheine 4'-phosphate <=> Diphosphate + Dephospho-CoA (R03035, EC 2.7.7.3). Catalysed by pantetheine-phosphate adenylyltransferase: DDU33_00035.
5) Dephospho-CoA => CoA. ATP + Dephospho-CoA <=> ADP + CoA (R00130, EC 2.7.1.24). Catalysed by dephospho-CoA kinase: DDU33_09240.

Biotin biosynthesis, pimeloyl-ACP/CoA => biotin (module M00123, complete in this genome):
1) Pimeloyl-[acyl-carrier protein] => 8-Amino-7-oxononanoate. Pimeloyl-[acyl-carrier protein] + L-Alanine <=> 8-Amino-7-oxononanoate + Acyl-carrier protein + CO2 (R10124, EC 2.3.1.47). Catalysed by 8-amino-7-oxononanoate synthase: DDU33_01620.
2) New starting compound: Pimeloyl-CoA => 8-Amino-7-oxononanoate. Pimeloyl-CoA + L-Alanine <=> 8-Amino-7-oxononanoate + CoA + CO2 (R03210, EC 2.3.1.47). Catalysed by 8-amino-7-oxononanoate synthase: DDU33_01620.
3) 8-Amino-7-oxononanoate => 7,8-Diaminononanoate. S-Adenosyl-L-methionine + 8-Amino-7-oxononanoate <=> S-Adenosyl-4-methylthio-2-oxobutanoate + 7,8-Diaminononanoate (R03231, EC 2.6.1.62). Catalysed by adenosylmethionine---8-amino-7-oxononanoate aminotransferase: DDU33_01625.
4) 7,8-Diaminononanoate => Dethiobiotin. ATP + 7,8-Diaminononanoate + CO2 <=> ADP + Orthophosphate + Dethiobiotin (R03182, EC 6.3.3.3). Catalysed by dethiobiotin synthetase: DDU33_01605, bioD (DDU33_08490).
5) Dethiobiotin => Biotin. Dethiobiotin + Sulfur donor + 2 S-Adenosyl-L-methionine + 2 e- + 2 H+ <=> Biotin + 2 L-Methionine + 2 5'-Deoxyadenosine (R01078, EC 2.8.1.6). Catalysed by biotin synthase: bioB (DDU33_01460).

Molybdenum cofactor biosynthesis, GTP => molybdenum cofactor (module M00880, complete in this genome):
1) GTP => (8S)-3',8-Cyclo-7,8-dihydroguanosine 5'-triphosphate. GTP + S-Adenosyl-L-methionine + Reduced acceptor <=> (8S)-3',8-Cyclo-7,8-dihydroguanosine 5'-triphosphate + 5'-Deoxyadenosine + L-Methionine + Acceptor (R09394, EC 4.1.99.22). Catalysed by GTP 3',8-cyclase: DDU33_07980.
2) (8S)-3',8-Cyclo-7,8-dihydroguanosine 5'-triphosphate => Precursor Z. (8S)-3',8-Cyclo-7,8-dihydroguanosine 5'-triphosphate + H2O <=> Precursor Z + Diphosphate (R11372, EC 4.6.1.17). Catalysed by cyclic pyranopterin monophosphate synthase: moaC (DDU33_07975).
3) Precursor Z => Molybdopterin. Precursor Z + 2 Thiocarboxy-[sulfur-carrier protein] <=> Molybdopterin + 2 Sulfur-carrier protein (R09395, EC 2.8.1.12). Catalysed by molybdopterin synthase catalytic subunit: DDU33_07965.
4) Molybdopterin => Adenylated molybdopterin. ATP + Molybdopterin <=> Diphosphate + Adenylated molybdopterin (R09726, EC 2.7.7.75). Catalysed by molybdopterin adenylyltransferase: DDU33_01910.
5) Adenylated molybdopterin => Molybdoenzyme molybdenum cofactor. Adenylated molybdopterin + Molybdate <=> Molybdoenzyme molybdenum cofactor + AMP + H2O (R09735, EC 2.10.1.1). Catalysed by molybdopterin molybdotransferase: DDU33_10110.

Adenine ribonucleotide biosynthesis, IMP => ADP,ATP (module M00049, complete in this genome):
1) IMP => N6-(1,2-Dicarboxyethyl)-AMP. GTP + IMP + L-Aspartate <=> GDP + Orthophosphate + N6-(1,2-Dicarboxyethyl)-AMP (R01135, EC 6.3.4.4). Catalysed by adenylosuccinate synthase: purA (DDU33_10355).
2) N6-(1,2-Dicarboxyethyl)-AMP => AMP. N6-(1,2-Dicarboxyethyl)-AMP <=> Fumarate + AMP (R01083, EC 4.3.2.2). Catalysed by adenylosuccinate lyase: DDU33_09925.
3) AMP => ADP. ATP + AMP <=> 2 ADP (R00127, EC 2.7.4.3). Catalysed by adenylate kinase: DDU33_04740.
4) ADP => ATP. ATP + NDP <=> ADP + Nucleoside triphosphate (R00331, EC 2.7.4.6). Catalysed by nucleoside-diphosphate kinase: DDU33_06775.

Lipoic acid biosynthesis, plants and bacteria, octanoyl-ACP => dihydrolipoyl-E2/H (module M00881, complete in this genome):
1) Octanoyl-[acp] => [Lipoyl-carrier protein E2]-N6-octanoyl-L-lysine. Octanoyl-[acp] + Lipoyl-carrier protein E2 <=> [Lipoyl-carrier protein E2]-N6-octanoyl-L-lysine + Acyl-carrier protein (R12427, EC 2.3.1.181). Catalysed by lipoyl(octanoyl) transferase: DDU33_02410.
2) [Lipoyl-carrier protein E2]-N6-octanoyl-L-lysine => Enzyme N6-(dihydrolipoyl)lysine. [Lipoyl-carrier protein E2]-N6-octanoyl-L-lysine + [Fe-S] cluster scaffold protein carrying a [4Fe-4S]2+ cluster + 2 S-Adenosyl-L-methionine + 2 Reduced [2Fe-2S] ferredoxin + 8 H+ <=> Enzyme N6-(dihydrolipoyl)lysine + [Fe-S] cluster scaffold protein + 2 Hydrogen sulfide + 4 Fe2+ + 2 L-Methionine + 2 5'-Deoxyadenosine + 2 Oxidized [2Fe-2S] ferredoxin (R12423, EC 2.8.1.8). Catalysed by lipoyl synthase: lipA (DDU33_02405).
3) From the substrate of step 1: Octanoyl-[acp] => [Glycine cleavage system H]-N6-octanoyl-L-lysine. Octanoyl-[acp] + Glycine cleavage system H <=> [Glycine cleavage system H]-N6-octanoyl-L-lysine + Acyl-carrier protein (R12428, EC 2.3.1.181). Catalysed by lipoyl(octanoyl) transferase: DDU33_02410.
4) [Glycine cleavage system H]-N6-octanoyl-L-lysine => Dihydrolipoylprotein. [Glycine cleavage system H]-N6-octanoyl-L-lysine + [Fe-S] cluster scaffold protein carrying a [4Fe-4S]2+ cluster + 2 S-Adenosyl-L-methionine + 2 Reduced [2Fe-2S] ferredoxin + 8 H+ <=> Dihydrolipoylprotein + [Fe-S] cluster scaffold protein + 2 Hydrogen sulfide + 4 Fe2+ + 2 L-Methionine + 2 5'-Deoxyadenosine + 2 Oxidized [2Fe-2S] ferredoxin (R12424, EC 2.8.1.8). Catalysed by lipoyl synthase: lipA.

Riboflavin biosynthesis, plants and bacteria, GTP => riboflavin/FMN/FAD (module M00125, partly present):
1) GTP => 2,5-Diamino-6-(5-phospho-D-ribosylamino)pyrimidin-4(3H)-one. GTP + 4 H2O <=> Formate + 2,5-Diamino-6-(5-phospho-D-ribosylamino)pyrimidin-4(3H)-one + 2 Orthophosphate (R00425, EC 3.5.4.25). Catalysed by 3,4-dihydroxy 2-butanone 4-phosphate synthase / GTP cyclohydrolase II: DDU33_07030.
2) 2,5-Diamino-6-(5-phospho-D-ribosylamino)pyrimidin-4(3H)-one => 5-Amino-6-(5'-phosphoribosylamino)uracil. 2,5-Diamino-6-(5-phospho-D-ribosylamino)pyrimidin-4(3H)-one + H2O <=> 5-Amino-6-(5'-phosphoribosylamino)uracil + Ammonia (R03459, EC 3.5.4.26). Catalysed by diaminohydroxyphosphoribosylaminopyrimidine deaminase / 5-amino-6-(5-phosphoribosylamino)uracil reductase: ribD (DDU33_07020).
3) 5-Amino-6-(5'-phosphoribosylamino)uracil => 5-Amino-6-(5'-phospho-D-ribitylamino)uracil. 5-Amino-6-(5'-phospho-D-ribitylamino)uracil + NADP+ <=> 5-Amino-6-(5'-phosphoribosylamino)uracil + NADPH + H+ (R03458, EC 1.1.1.193). Catalysed by diaminohydroxyphosphoribosylaminopyrimidine deaminase / 5-amino-6-(5-phosphoribosylamino)uracil reductase: ribD.
4) 5-Amino-6-(5'-phospho-D-ribitylamino)uracil => 5-Amino-6-(1-D-ribitylamino)uracil. Reaction R07280. No gene is listed for this step.
5) New starting compound: D-Ribulose 5-phosphate => L-3,4-Dihydroxybutan-2-one 4-phosphate. D-Ribulose 5-phosphate <=> L-3,4-Dihydroxybutan-2-one 4-phosphate + Formate (R07281, EC 4.1.99.12). Catalysed by 3,4-dihydroxy 2-butanone 4-phosphate synthase / GTP cyclohydrolase II: DDU33_07030.
6) 5-Amino-6-(1-D-ribitylamino)uracil + L-3,4-Dihydroxybutan-2-one 4-phosphate => 6,7-Dimethyl-8-(D-ribityl)lumazine. 5-Amino-6-(1-D-ribitylamino)uracil + L-3,4-Dihydroxybutan-2-one 4-phosphate <=> 6,7-Dimethyl-8-(D-ribityl)lumazine + 2 H2O + Orthophosphate (R04457, EC 2.5.1.78). Catalysed by 6,7-dimethyl-8-ribityllumazine synthase: DDU33_07035.
7) 6,7-Dimethyl-8-(D-ribityl)lumazine => Riboflavin. 2 6,7-Dimethyl-8-(D-ribityl)lumazine <=> Riboflavin + 5-Amino-6-(1-D-ribitylamino)uracil (R00066, EC 2.5.1.9). Catalysed by riboflavin synthase: DDU33_07025.
8) Riboflavin => FMN. ATP + Riboflavin <=> ADP + FMN (R00549, EC 2.7.1.26). Catalysed by riboflavin kinase / FMN adenylyltransferase: DDU33_05215.
9) FMN => FAD. ATP + FMN <=> Diphosphate + FAD (R00161, EC 2.7.7.2). Catalysed by riboflavin kinase / FMN adenylyltransferase: DDU33_05215.

Menaquinone biosynthesis, chorismate (+ polyprenyl-PP) => menaquinol (module M00116, partly present):
1) Chorismate <=> Isochorismate (R01717, EC 5.4.4.2). Catalysed by menaquinone-specific isochorismate synthase: DDU33_05830.
2) Isochorismate => 2-Succinyl-5-enolpyruvyl-6-hydroxy-3-cyclohexene-1-carboxylate. Isochorismate + 2-Oxoglutarate <=> 2-Succinyl-5-enolpyruvyl-6-hydroxy-3-cyclohexene-1-carboxylate + CO2 (R08165, EC 2.2.1.9). Catalysed by 2-succinyl-5-enolpyruvyl-6-hydroxy-3-cyclohexene-1-carboxylate synthase: DDU33_00890.
3) 2-Succinyl-5-enolpyruvyl-6-hydroxy-3-cyclohexene-1-carboxylate => (1R,6R)-6-Hydroxy-2-succinylcyclohexa-2,4-diene-1-carboxylate. 2-Succinyl-5-enolpyruvyl-6-hydroxy-3-cyclohexene-1-carboxylate <=> (1R,6R)-6-Hydroxy-2-succinylcyclohexa-2,4-diene-1-carboxylate + Pyruvate (R08166, EC 4.2.99.20). Catalysed by 2-succinyl-6-hydroxy-2,4-cyclohexadiene-1-carboxylate synthase: DDU33_00885.
4) (1R,6R)-6-Hydroxy-2-succinylcyclohexa-2,4-diene-1-carboxylate => 2-Succinylbenzoate. 2-Succinylbenzoate + H2O <=> (1R,6R)-6-Hydroxy-2-succinylcyclohexa-2,4-diene-1-carboxylate (R04031, EC 4.2.1.113). Catalysed by o-succinylbenzoate synthase: DDU33_06915.
5) 2-Succinylbenzoate => 2-Succinylbenzoyl-CoA. ATP + 2-Succinylbenzoate + CoA <=> AMP + Diphosphate + 2-Succinylbenzoyl-CoA (R04030, EC 6.2.1.26). Catalysed by o-succinylbenzoate---CoA ligase: DDU33_08735.
6) 2-Succinylbenzoyl-CoA => 1,4-Dihydroxy-2-naphthoyl-CoA. 2-Succinylbenzoyl-CoA <=> 1,4-Dihydroxy-2-naphthoyl-CoA + H2O (R07263, EC 4.1.3.36). Catalysed by naphthoate synthase: DDU33_01795.
7) 1,4-Dihydroxy-2-naphthoyl-CoA => 1,4-Dihydroxy-2-naphthoate. 1,4-Dihydroxy-2-naphthoyl-CoA + H2O <=> 1,4-Dihydroxy-2-naphthoate + CoA (R07262, EC 3.1.2.28). Catalysed by 1,4-dihydroxy-2-naphthoyl-CoA hydrolase: DDU33_04065.
8) 1,4-Dihydroxy-2-naphthoate + all-trans-Polyprenyl diphosphate => Demethylmenaquinol. all-trans-Polyprenyl diphosphate + 1,4-Dihydroxy-2-naphthoate <=> Demethylmenaquinol + Diphosphate + CO2 (R10757, EC 2.5.1.74). Catalysed by 1,4-dihydroxy-2-naphthoate polyprenyltransferase: DDU33_01415.
9) Demethylmenaquinol => Menaquinol. Reaction R09736. No gene is listed for this step.

De novo pyrimidine biosynthesis, glutamine (+ PRPP) => UMP (module M00051, partly present):
1) L-Glutamine => Carbamoyl phosphate. Reaction R00575. No gene is listed for this step.
2) Carbamoyl phosphate => N-Carbamoyl-L-aspartate. Reaction R01397. No gene is listed for this step.
3) N-Carbamoyl-L-aspartate => (S)-Dihydroorotate. Reaction R01993. No gene is listed for this step.
4) (S)-Dihydroorotate => Orotate. (S)-Dihydroorotate + Quinone <=> Orotate + Hydroquinone (R01868, EC 1.3.5.2). Catalysed by dihydroorotate dehydrogenase: DDU33_08840.
5) Orotate + 5-Phospho-alpha-D-ribose 1-diphosphate => Orotidine 5'-phosphate. Orotidine 5'-phosphate + Diphosphate <=> Orotate + 5-Phospho-alpha-D-ribose 1-diphosphate (R01870, EC 2.4.2.10). Catalysed by orotate phosphoribosyltransferase: DDU33_06850.
6) Orotidine 5'-phosphate => UMP. Orotidine 5'-phosphate <=> UMP + CO2 (R00965, EC 4.1.1.23). Catalysed by orotidine-5'-phosphate decarboxylase: DDU33_07600.

C1-unit interconversion, prokaryotes (module M00140, partly present):
1) Tetrahydrofolate => 5,10-Methylenetetrahydrofolate. 5,10-Methylenetetrahydrofolate + Glycine + H2O <=> Tetrahydrofolate + L-Serine (R00945, EC 2.1.2.1). Catalysed by glycine hydroxymethyltransferase: glyA (DDU33_06135).
2) 5,10-Methylenetetrahydrofolate <=> 5,10-Methenyltetrahydrofolate. 5,10-Methylenetetrahydrofolate + NADP+ <=> 5,10-Methenyltetrahydrofolate + NADPH (R01220, EC 1.5.1.5). Catalysed by methylenetetrahydrofolate dehydrogenase (NADP+) / methenyltetrahydrofolate cyclohydrolase: DDU33_09650.
3) 5,10-Methenyltetrahydrofolate <=> 10-Formyltetrahydrofolate. 5,10-Methenyltetrahydrofolate + H2O <=> 10-Formyltetrahydrofolate + H+ (R01655, EC 3.5.4.9). Catalysed by methylenetetrahydrofolate dehydrogenase (NADP+) / methenyltetrahydrofolate cyclohydrolase: DDU33_09650.
4) 10-Formyltetrahydrofolate => Tetrahydrofolate. Reaction R00943. No gene is listed for this step.

Further reactions:
Adenylyl-[sulfur-carrier protein] => Thiocarboxy-[sulfur-carrier protein]. [Enzyme]-S-sulfanylcysteine + Adenylyl-[sulfur-carrier protein] + Reduced acceptor <=> AMP + Thiocarboxy-[sulfur-carrier protein] + [Enzyme]-cysteine + Acceptor (R07461, EC 2.8.1.4). Catalysed by tRNA uracil 4-sulfurtransferase: DDU33_10350.
Thiamin monophosphate => Thiamin diphosphate. ATP + Thiamin monophosphate <=> ADP + Thiamin diphosphate (R00617, EC 2.7.4.16). Catalysed by thiamine-monophosphate kinase: thiL (DDU33_06190).
Coproporphyrin III => Fe-coproporphyrin III. Fe-coproporphyrin III + 2 H+ <=> Coproporphyrin III + Fe2+ (R11329, EC 4.99.1.9). Catalysed by protoporphyrin/coproporphyrin ferrochelatase: DDU33_04235.
D-Fructose 6-phosphate => D-Mannose 6-phosphate. D-Mannose 6-phosphate <=> D-Fructose 6-phosphate (R00772, EC 5.3.1.8). Catalysed by mannose-6-phosphate isomerase: manA (DDU33_00935).
D-Glucose 1-phosphate => UDP-glucose. UTP + D-Glucose 1-phosphate <=> Diphosphate + UDP-glucose (R00289, EC 2.7.7.9). Catalysed by UTP--glucose-1-phosphate uridylyltransferase: galU (DDU33_09145).
2-Oxo-3-hydroxy-4-phosphobutanoate <=> O-Phospho-4-hydroxy-L-threonine. O-Phospho-4-hydroxy-L-threonine + 2-Oxoglutarate <=> 2-Oxo-3-hydroxy-4-phosphobutanoate + L-Glutamate (R05085, EC 2.6.1.52). Catalysed by phosphoserine aminotransferase: DDU33_07730.
Pyridoxine phosphate => Pyridoxal phosphate. Pyridoxine phosphate + Oxygen <=> Hydrogen peroxide + Pyridoxal phosphate (R00278, EC 1.4.3.5). Catalysed by pyridoxamine 5'-phosphate oxidase: pdxH (DDU33_01070).
L-Valine <=> 3-Methyl-2-oxobutanoic acid. L-Valine + 2-Oxoglutarate <=> 3-Methyl-2-oxobutanoic acid + L-Glutamate (R01214, EC 2.6.1.42). Catalysed by branched-chain amino acid aminotransferase: DDU33_00535.
8-Amino-7-(carboxyamino)nonanoate => Dethiobiotin. 8-Amino-7-(carboxyamino)nonanoate + ATP <=> Dethiobiotin + ADP + Orthophosphate (R12934, EC 6.3.3.3). Catalysed by dethiobiotin synthetase: DDU33_01605, bioD.
Chorismate => 4-Amino-4-deoxychorismate. Chorismate + L-Glutamine <=> 4-Amino-4-deoxychorismate + L-Glutamate (R01716, EC 2.6.1.85). Catalysed by para-aminobenzoate synthetase component II: DDU33_04955; para-aminobenzoate synthetase component I: DDU33_04750.
4-Amino-4-deoxychorismate => 4-Aminobenzoate. 4-Amino-4-deoxychorismate <=> 4-Aminobenzoate + Pyruvate (R05553, EC 4.1.3.38). Catalysed by 4-amino-4-deoxychorismate lyase: DDU33_04745.
Phylloquinone => Phylloquinol. Phylloquinone + NADH + H+ <=> Phylloquinol + NAD+ (R03816, EC 1.6.5.2). Catalysed by NAD(P)H dehydrogenase (quinone): DDU33_01025; NAD(P)H dehydrogenase (quinone): DDU33_06560.
GTP => 7,8-Dihydroneopterin 3'-triphosphate. GTP + H2O <=> 7,8-Dihydroneopterin 3'-triphosphate + Formate (R00424, EC 3.5.4.16). Catalysed by GTP cyclohydrolase IA: DDU33_08990.
7,8-Dihydroneopterin 3'-triphosphate => 6-Pyruvoyltetrahydropterin. 7,8-Dihydroneopterin 3'-triphosphate <=> 6-Pyruvoyltetrahydropterin + Triphosphate (R04286, EC 4.2.3.12). Catalysed by 6-pyruvoyltetrahydropterin/6-carboxytetrahydropterin synthase: queD (DDU33_05505).
Menaquinone => Menaquinol. Menaquinone + H+ + NADH <=> Menaquinol + NAD+ (R02964, EC 1.6.5.2). Catalysed by NAD(P)H dehydrogenase (quinone): DDU33_01025; NAD(P)H dehydrogenase (quinone): DDU33_06560.
NAD+ => NADP+. ATP + NAD+ <=> ADP + NADP+ (R00104, EC 2.7.1.23). Catalysed by NAD+ kinase: DDU33_06130.
Dihydrofolate <=> Folate. Dihydrofolate + NAD+ <=> Folate + NADH + H+ (R02235, EC 1.5.1.3). Catalysed by dihydrofolate reductase: DDU33_09270.
Folate => Tetrahydrofolate. Tetrahydrofolate + 2 NAD+ <=> Folate + 2 NADH + 2 H+ (R00937, EC 1.5.1.3). Catalysed by dihydrofolate reductase: DDU33_09270.
Tetrahydrofolate <=> THF-L-glutamate. ATP + Tetrahydrofolate + L-Glutamate <=> ADP + Orthophosphate + THF-L-glutamate (R00942, EC 6.3.2.17). Catalysed by dihydrofolate synthase / folylpolyglutamate synthase: DDU33_08410.
Folate => Tetrahydrofolate. Tetrahydrofolate + 2 NADP+ <=> Folate + 2 NADPH + 2 H+ (R00940, EC 1.5.1.3). Catalysed by dihydrofolate reductase: DDU33_09270.
Dihydrofolate <=> Folate. Dihydrofolate + NADP+ <=> Folate + NADPH + H+ (R02236, EC 1.5.1.3). Catalysed by dihydrofolate reductase: DDU33_09270.
Enzyme N6-(dihydrolipoyl)lysine <=> Enzyme N6-(lipoyl)lysine. Enzyme N6-(dihydrolipoyl)lysine + NAD+ <=> Enzyme N6-(lipoyl)lysine + NADH + H+ (R07618, EC 1.8.1.4). Catalysed by dihydrolipoyl dehydrogenase: lpdA (DDU33_08820).
Pyridoxal <=> Pyridoxal phosphate. ATP + Pyridoxal <=> ADP + Pyridoxal phosphate (R00174, EC 2.7.1.35). Catalysed by pyridoxine kinase: DDU33_03720.
L-Methionine => S-Adenosyl-L-methionine. Orthophosphate + Diphosphate + S-Adenosyl-L-methionine <=> ATP + L-Methionine + H2O (R00177, EC 2.5.1.6). Catalysed by S-adenosylmethionine synthetase: metK (DDU33_07145).
Pyridoxine <=> Pyridoxine phosphate. ATP + Pyridoxine <=> ADP + Pyridoxine phosphate (R01909, EC 2.7.1.35). Catalysed by pyridoxine kinase: DDU33_03720.
L-Cysteine => [Enzyme]-S-sulfanylcysteine. [Enzyme]-cysteine + L-Cysteine <=> [Enzyme]-S-sulfanylcysteine + L-Alanine (R07460, EC 2.8.1.7). Catalysed by cysteine desulfurase: DDU33_09425.
7,8-Dihydrobiopterin => Tetrahydrobiopterin. Tetrahydrobiopterin + NADP+ <=> 7,8-Dihydrobiopterin + NADPH + H+ (R11765, EC 1.5.1.3). Catalysed by dihydrofolate reductase: DDU33_09270.
THF-polyglutamate <=> THF-polyglutamate. ATP + THF-polyglutamate(n) + L-Glutamate <=> ADP + Orthophosphate + THF-polyglutamate(n+1) (R04241, EC 6.3.2.17). Catalysed by dihydrofolate synthase / folylpolyglutamate synthase: DDU33_08410.

Modules complete in this genome:
Tetrahydrofolate biosynthesis, GTP => THF (M00126)
Adenine ribonucleotide biosynthesis, IMP => ADP,ATP (M00049)
Pyrimidine ribonucleotide biosynthesis, UMP => UDP/UTP,CDP/CTP (M00052)
Coenzyme A biosynthesis, pantothenate => CoA (M00120)
Heme biosynthesis, plants and bacteria, glutamate => heme (M00121)
Biotin biosynthesis, pimeloyl-ACP/CoA => biotin (M00123)
Pimeloyl-ACP biosynthesis, BioC-BioH pathway, malonyl-ACP => pimeloyl-ACP (M00572)
Siroheme biosynthesis, glutamyl-tRNA => siroheme (M00846)
Lipoic acid biosynthesis, plants and bacteria, octanoyl-ACP => dihydrolipoyl-E2/H (M00881)
Molybdenum cofactor biosynthesis, GTP => molybdenum cofactor (M00880)
